One subsystem of Lactobacillus plantarum strain Nizo2757 (Tjmoutinho/Lactobacillus), a genome-scale metabolic model of Lactiplantibacillus plantarum: 10 reactions and 10 genes.
The model file names no subsystems; reactions are grouped by the subsystem or pathway that their identifiers have in BiGG, VMH, KEGG or MetaCyc, so a group may be only a fragment of its pathway.

- H2O + Glycerophosphocholine => H+ + Glycerol-3-phosphate + Choline in the cytosol. sn-Glycero-3-phosphocholine glycerophosphohydrolase (EC 3.1.4.2, 3.1.4.46), encoded by 1590_._211_._peg_._1507 or 1590_._211_._peg_._698 or 1590_._211_._peg_._857.
- O2 + Glycerol-3-phosphate => H2O2 + Glycerone-phosphate in the cytosol. sn-Glycerol-3-phosphate:oxygen 2-oxidoreductase (EC 1.1.3.21), encoded by 1590_._211_._peg_._485.
- NADP + Glycerol-3-phosphate <=> NADPH + H+ + Glycerone-phosphate in the cytosol. sn-Glycerol-3-phosphate:NADP+ 2-oxidoreductase (EC 1.1.1.94), encoded by 1590_._211_._peg_._1679 or 1590_._211_._peg_._1679.
- NAD + Glycerol-3-phosphate <=> NADH + H+ + Glycerone-phosphate in the cytosol. sn-Glycerol-3-phosphate:NAD+ 2-oxidoreductase (EC 1.1.1.8, 1.1.1.94), encoded by 1590_._211_._peg_._1679 or 1590_._211_._peg_._1679.
- Glycerone-phosphate + Acyl-CoA <=> CoA + Acylglycerone phosphate in the cytosol. Acyl-CoA:glycerone-phosphate O-acyltransferase (EC 2.3.1.42), encoded by 1590_._211_._peg_._823.
- H2O + Glycerophosphoethanolamine <=> H+ + Glycerol-3-phosphate + Aminoethanol in the cytosol. sn-Glycero-3-phosphoethanolamine glycerophosphohydrolase (EC 3.1.4.2, 3.1.4.46), encoded by 1590_._211_._peg_._1507 or 1590_._211_._peg_._698 or 1590_._211_._peg_._857.
- CTP + Glycerol-3-phosphate <=> PPi + CDPglycerol in the cytosol. CTP:sn-glycerol-3-phosphate cytidylyltransferase (EC 2.7.7.39), encoded by 1590_._211_._peg_._1355.
- Aminoethanol <=> NH3 + Acetaldehyde in the cytosol. ethanolamine ammonia-lyase (acetaldehyde-forming) (EC 4.3.1.7), encoded by 1590_._211_._peg_._2720.
- ATP + Choline <=> ADP + H+ + Phosphocholine in the cytosol. ATP:choline phosphotransferase (EC 2.7.1.32), encoded by 1590_._211_._peg_._84.
- CTP + Phosphoethanolamine <=> PPi + CDPethanolamine in the cytosol. CTP:ethanolamine-phosphate cytidylyltransferase (EC 2.7.7.14), encoded by 1590_._211_._peg_._2882.

Genes: 1590_._211_._peg_._2720, 1590_._211_._peg_._485, 1590_._211_._peg_._1679, 1590_._211_._peg_._1507, 1590_._211_._peg_._698, 1590_._211_._peg_._857, 1590_._211_._peg_._2882, 1590_._211_._peg_._84, 1590_._211_._peg_._823, 1590_._211_._peg_._1355

Subsystem: Glycerophospholipid metabolism